Cardiolipin Biosynthesis CL(18:0/20:5(5Z,8Z,11Z,14Z,17Z)/16:0/18:0) (SMP0251405)

Organism: Homo sapiens
Category: Metabolite Pathway / Metabolic

Summary
Cardiolipin (CL) is an important component of the inner mitochondrial membrane where it constitutes about 20% of the total lipid composition. It is essential for the optimal function of numerous enzymes that are involved in mitochondrial energy metabolism (Wikipedia). Cardiolipin biosynthesis occurs mainly in the mitochondria, but there also exists an alternative synthesis route for CDP-diacylglycerol that takes place in the endoplasmic reticulum. This second route may supplement this pathway. All membrane-localized enzymes are coloured dark green in the image. First, dihydroxyacetone phosphate (or glycerone phosphate) from glycolysis is used by the cytosolic enzyme glycerol-3-phosphate dehydrogenase [NAD(+)] to synthesize sn-glycerol 3-phosphate. Second, the mitochondrial outer membrane enzyme glycerol-3-phosphate acyltransferase esterifies an acyl-group to the sn-1 position of sn-glycerol 3-phosphate to form 1-acyl-sn-glycerol 3-phosphate (lysophosphatidic acid or LPA). Third, the enzyme 1-acyl-sn-glycerol-3-phosphate acyltransferase converts LPA into phosphatidic acid (PA or 1,2-diacyl-sn-glycerol 3-phosphate) by esterifying an acyl-group to the sn-2 position of the glycerol backbone. PA is then transferred to the inner mitochondrial membrane to continue cardiolipin synthesis. Fourth, magnesium-dependent phosphatidate cytidylyltransferase catalyzes the conversion of PA into CDP-diacylglycerol. Fifth, CDP-diacylglycerol--glycerol-3-phosphate 3-phosphatidyltransferase synthesizes phosphatidylglycerophosphate (PGP). Sixth, phosphatidylglycerophosphatase and protein-tyrosine phosphatase dephosphorylates PGP to form phosphatidylglycerol (PG). Last, cardiolipin synthase catalyzes the synthesis of cardiolipin by transferring a phosphatidyl group from a second CDP-diacylglycerol to PG. It requires a divalent metal cation cofactor.

Reactions among these elements
1. Dihydroxyacetone phosphate + NADH => Glycerol 3-phosphate + NAD; enzyme: Glycerol-3-phosphate dehydrogenase [NAD(+)], cytoplasmic (GPD1)
2. CDP-DG(18:0/20:5(5Z,8Z,11Z,14Z,17Z)) + Glycerol 3-phosphate => PGP(18:0/20:5(5Z,8Z,11Z,14Z,17Z)) + Cytidine monophosphate; enzyme: CDP-diacylglycerol--glycerol-3-phosphate 3-phosphatidyltransferase, mitochondrial
3. LysoPA(18:0/0:0) + Eicosapentaenoyl-CoA => Coenzyme A + PA(18:0/20:5(5Z,8Z,11Z,14Z,17Z)); enzyme: 1-Acyl-sn-glycerol-3-phosphate acyltransferase epsilon

Proteins
Glycerol-3-phosphate dehydrogenase [NAD(+)], cytoplasmic (GPD1, P21695); 1-Acyl-sn-glycerol-3-phosphate acyltransferase epsilon (AGPAT5, Q9NUQ2); Phosphatidate cytidylyltransferase 2 (CDS2, O95674); CDP-diacylglycerol--glycerol-3-phosphate 3-phosphatidyltransferase, mitochondrial (PGS1, Q32NB8); Phosphatidylglycerophosphatase and protein-tyrosine phosphatase 1 (PTPMT1, Q8WUK0); Cardiolipin synthase (CRLS1, Q9UJA2); Glycerol-3-phosphate acyltransferase

Genes in the diagram
GPAM

Metabolites
CDP-DG(16:0/18:0); CDP-DG(18:0/20:5(5Z,8Z,11Z,14Z,17Z)); Coenzyme A; Cytidine monophosphate; Cytidine triphosphate; Dihydroxyacetone phosphate; Eicosapentaenoyl-CoA; Glycerol 3-phosphate; Heptadecanoyl-CoA; Hydrogen Ion; LysoPA(18:0/0:0); NAD; NADH; PA(18:0/20:5(5Z,8Z,11Z,14Z,17Z)); PG(16:0/16:0); PGP(18:0/20:5(5Z,8Z,11Z,14Z,17Z)); Phosphate; Pyrophosphate; Water

References
PMID 16678169, PMID 21173190, PMID 22409430, PMID 16460752, PMID 24549054, PMID 7772607, PMID 14702039, PMID 17974005